2-Acyl-sn-glycero-3-phosphoglycerol (N-C18:1) metabolism (SMP0677185)

Organism: Escherichia coli (strain UTI89 / UPEC)
Category: Metabolite Pathway / Metabolic
Propagated by homology from SMP0653543

Summary:
The metabolism of 1-Acyl-sn-glycero-3-phosphoethanolamine compounds represents a tightly coordinated sequence of biosynthetic and degradative processes that connect lipid metabolism with central carbon pathways such as glycolysis. The pathway typically begins with the formation of glycerol 3-phosphate, generated through the NADPH-dependent reduction of dihydroxyacetone phosphate (DHAP) by glycerol-3-phosphate dehydrogenase, linking the lipid pathway to glycolytic intermediates. This glycerol 3-phosphate then serves as a foundational scaffold for phospholipid biosynthesis. In the first acylation step, glycerol-3-phosphate acyltransferase transfers an acyl group from a corresponding acyl-CoA (such as lauroyl-, myristoyl-, or palmitoyl-CoA) to the sn-1 position, producing a lysophosphatidic acid (LysoPA) species. A second acyl chain, typically unsaturated, is added at the sn-2 position by 1-acylglycerol-3-phosphate O-acyltransferase, forming a fully acylated phosphatidic acid (PA). This PA is then activated by CDP-diglyceride synthetase using cytidine triphosphate (CTP) to yield CDP-diacylglycerol (CDP-DG), a key intermediate in the biosynthesis of phospholipids. Through the action of phosphatidylserine synthase, L-serine is incorporated to form phosphatidylserine (PS), which is subsequently decarboxylated by phosphatidylserine decarboxylase to produce phosphatidylethanolamine (PE). This PE can then undergo N-acylation of its ethanolamine headgroup, catalyzed by phospholipase A1, which transfers an additional acyl group (often saturated) from an acyl-CoA to form 1-Acyl-sn-glycero-3-phosphoethanolamine (N-acyl-PE). At this point, the N-acyl-PE molecule may function as a membrane-associated signaling or structural lipid. However, it can also be routed back into central metabolism. Glycerophosphoryl diester phosphodiesterase hydrolyzes the compound to yield 1-acyl-sn-glycerol 3-phosphate, ethanolamine, and a proton. The liberated ethanolamine is further catabolized by ethanolamine ammonia-lyase, which converts it into acetaldehyde and ammonia. Acetaldehyde is then oxidized by acetaldehyde dehydrogenase in the presence of NAD⁺ and Coenzyme A to form acetyl-CoA, a core metabolic intermediate that feeds directly into the TCA cycle or glycolysis via the acetyl-CoA.